alanine synthesis in Arabidopsis thaliana
Subsystem of Arnold2014_WT_Cntl_Loopless_Cyclic (HAHerrmann/FluxSamplingCol0Fum2), a genome-scale metabolic model of Arabidopsis thaliana. It holds 3 reactions and 4 genes.

1. Ala transaminase (AlaTA_h), EC 2.6.1.2
   Glutamate + Pyruvate ⇌ alpha-Ketoglutarate, 2-Oxoglutarate + Alanine  (chloroplast)
   Genes: GGT1 [AT1G23310] or AOAT2 [AT1G70580] or AlaAT1 [AT1G17290]

2. Ala transaminase (AlaTA_m), EC 2.6.1.2
   Glutamate + Pyruvate ⇌ alpha-Ketoglutarate, 2-Oxoglutarate + Alanine  (mitochondrion)
   Genes: ALAAT2 [AT1G72330] or AlaAT1 [AT1G17290]

3. Ala transaminase (AlaTA_p), EC 2.6.1.2
   Pyruvate + Glutamate ⇌ alpha-Ketoglutarate, 2-Oxoglutarate + Alanine  (peroxisome)
   Genes: GGT1 [AT1G23310] or AOAT2 [AT1G70580]

Genes: GGT1, AOAT2, AlaAT1, ALAAT2